chorismate biosynthesis from 3-dehydroquinate in an organism or community that the file does not name
Subsystem of ec042 (PaulineGHG/aucomana), a genome-scale metabolic model of an organism or community that the file does not name. It holds 5 reactions and 7 genes.

1. 3-dehydroquinate dehydratase
   3-dehydroquinate <=> 3-dehydroshikimate + H2O  (cytosol)
   Genes: EC042_1860

2. shikimate dehydrogenase
   H+ + 3-dehydroshikimate + NADPH => shikimate + NADP+  (cytosol)
   Genes: (EC042_3558) or (EC042_1859)

3. shikimate kinase I
   shikimate + ATP => H+ + shikimate 3-phosphate + ADP  (cytosol)
   Genes: (EC042_3651) or (EC042_0421)

4. 3-phosphoshikimate 1-carboxyvinyltransferase
   shikimate 3-phosphate + phosphoenolpyruvate <=> 5-enolpyruvoyl-shikimate 3-phosphate + phosphate  (cytosol)
   Genes: EC042_0998

5. chorismate synthase
   5-enolpyruvoyl-shikimate 3-phosphate => chorismate + phosphate  (cytosol)
   Genes: EC042_2570